NAD phosphorylation and dephosphorylation in an organism or community that the file does not name
Subsystem of R_gnavus (DriesClose/Validation-PaRMMoSaHN), a genome-scale metabolic model of an organism or community that the file does not name. It holds 11 reactions and 2 genes.

1. ATP:NAD+ 2'-phosphotransferase (rxn00077_c0), EC 2.7.1.23
   ATP + NAD -> H+ + ADP + NADP  (cytosol)
   Genes: BPNJPA_06725

2. Glycerone phosphate phosphohydrolase (alkaline optimum) (rxn00743_c0), EC 3.1.3.2
   H2O + Glycerone-phosphate -> Phosphate + Glycerone  (cytosol)
   Genes: BPNJPA_07050

3. thiamin monophosphate phosphohydrolase (rxn01539_c0), EC 3.1.3.2
   H2O + Thiamine phosphate -> Phosphate + Thiamin  (cytosol)
   Genes: BPNJPA_07050

4. 4-Nitrophenyl phosphate phosphohydrolase (rxn02166_c0), EC 3.1.3.2
   H2O + 4-Nitrophenyl phosphate -> Phosphate + PNP  (cytosol)
   Genes: BPNJPA_07050

5. 2-Amino-4-hydroxy-6-(erythro-1,2,3-trihydroxypropyl) dihydropteridine triphosphate phosphohydrolase (alkaline optimum) (rxn03167_c0), EC 3.1.3.2, 3.1.3.1
   3 H2O + 7,8-Dihydroneopterin 3'-triphosphate -> 3 Phosphate + 2 H+ + Dihydroneopterin  (cytosol)
   Genes: BPNJPA_07050

6. NAD kinase (GTP) (rxn10056_c0), EC 2.7.1.23
   NAD + GTP -> H+ + NADP + GDP  (cytosol)
   Genes: BPNJPA_06725

7. NAD kinase (dATP) (rxn10057_c0), EC 2.7.1.23
   NAD + dATP -> H+ + NADP + dADP  (cytosol)
   Genes: BPNJPA_06725

8. NAD kinase (dGTP) (rxn10058_c0), EC 2.7.1.23
   NAD + dGTP -> H+ + NADP + dGDP  (cytosol)
   Genes: BPNJPA_06725

9. NAD kinase (dCTP) (rxn10059_c0), EC 2.7.1.23
   NAD + dCTP -> H+ + NADP + dCDP  (cytosol)
   Genes: BPNJPA_06725

10. NAD kinase (dTTP) (rxn10060_c0), EC 2.7.1.23
   NAD + TTP -> H+ + NADP + dTDP  (cytosol)
   Genes: BPNJPA_06725

11. alkaline phosphatase (rxn25123_c0), EC 3.1.3.2, 3.1.3.1
   H2O + ethylphosphate -> Phosphate + Ethanol  (cytosol)
   Genes: BPNJPA_07050

Genes: BPNJPA_06725, BPNJPA_07050